# Metabolic pathways - Tateyamaria omphalii (part 3 of 8)
KEGG pathway tom01100
Organism: Tateyamaria omphalii (Prokaryotes > Bacteria > Alphaproteobacteria > Tateyamaria)
The steps and any description are KEGG's general ones. This genome's genes are matched to them by orthology.

dTDP-L-Rha biosynthesis, Glc-1P => dTDP-L-Rha (module M00793, complete in this genome)
2) dTDP-glucose <=> dTDP-4-oxo-6-deoxy-D-glucose. dTDP-glucose <=> dTDP-4-oxo-6-deoxy-D-glucose + H2O (R06513, EC 4.2.1.46). Catalysed by dTDP-glucose 4,6-dehydratase: BWR18_21250.
3) dTDP-4-oxo-6-deoxy-D-glucose <=> dTDP-4-dehydro-beta-L-rhamnose (R06514, EC 5.1.3.13). Catalysed by dTDP-4-dehydrorhamnose 3,5-epimerase: BWR18_21255.
4) dTDP-4-dehydro-beta-L-rhamnose <=> dTDP-L-rhamnose. dTDP-L-rhamnose + NADP+ <=> dTDP-4-dehydro-beta-L-rhamnose + NADPH + H+ (R02777, EC 1.1.1.133). Catalysed by dTDP-4-dehydrorhamnose reductase: BWR18_21240.

Glycogen biosynthesis, glucose-1P => glycogen/starch (module M00854, complete in this genome)
1) D-Glucose 1-phosphate <=> UDP-glucose. UTP + D-Glucose 1-phosphate <=> Diphosphate + UDP-glucose (R00289, EC 2.7.7.9). Catalysed by UTP--glucose-1-phosphate uridylyltransferase: BWR18_16865.
2) UDP-glucose <=> Amylose. Reaction R00292. No gene is listed for this step.
3) From the substrate of step 1: D-Glucose 1-phosphate <=> ADP-glucose. ATP + D-Glucose 1-phosphate <=> Diphosphate + ADP-glucose (R00948, EC 2.7.7.27). Catalysed by glucose-1-phosphate adenylyltransferase: BWR18_18830.
4) ADP-glucose <=> Amylose. ADP-glucose + Amylose <=> ADP + Amylose (R02421, EC 2.4.1.21). Catalysed by starch synthase: BWR18_18835.
5) Amylose <=> Starch (R02110, EC 2.4.1.18). Catalysed by 1,4-alpha-glucan branching enzyme: BWR18_18825.

Lipoic acid biosynthesis, plants and bacteria, octanoyl-ACP => dihydrolipoyl-E2/H (module M00881, complete in this genome)
1) Octanoyl-[acp] <=> [Lipoyl-carrier protein E2]-N6-octanoyl-L-lysine. Octanoyl-[acp] + Lipoyl-carrier protein E2 <=> [Lipoyl-carrier protein E2]-N6-octanoyl-L-lysine + Acyl-carrier protein (R12427, EC 2.3.1.181). Catalysed by lipoyl(octanoyl) transferase: BWR18_05065.
2) [Lipoyl-carrier protein E2]-N6-octanoyl-L-lysine <=> Enzyme N6-(dihydrolipoyl)lysine. [Lipoyl-carrier protein E2]-N6-octanoyl-L-lysine + [Fe-S] cluster scaffold protein carrying a [4Fe-4S]2+ cluster + 2 S-Adenosyl-L-methionine + 2 Reduced [2Fe-2S] ferredoxin + 8 H+ <=> Enzyme N6-(dihydrolipoyl)lysine + [Fe-S] cluster scaffold protein + 2 Hydrogen sulfide + 4 Fe2+ + 2 L-Methionine + 2 5'-Deoxyadenosine + 2 Oxidized [2Fe-2S] ferredoxin (R12423, EC 2.8.1.8). Catalysed by lipoyl synthase: BWR18_07840.
3) From the substrate of step 1: Octanoyl-[acp] <=> [Glycine cleavage system H]-N6-octanoyl-L-lysine. Octanoyl-[acp] + Glycine cleavage system H <=> [Glycine cleavage system H]-N6-octanoyl-L-lysine + Acyl-carrier protein (R12428, EC 2.3.1.181). Catalysed by lipoyl(octanoyl) transferase: BWR18_05065.
4) [Glycine cleavage system H]-N6-octanoyl-L-lysine <=> Dihydrolipoylprotein. [Glycine cleavage system H]-N6-octanoyl-L-lysine + [Fe-S] cluster scaffold protein carrying a [4Fe-4S]2+ cluster + 2 S-Adenosyl-L-methionine + 2 Reduced [2Fe-2S] ferredoxin + 8 H+ <=> Dihydrolipoylprotein + [Fe-S] cluster scaffold protein + 2 Hydrogen sulfide + 4 Fe2+ + 2 L-Methionine + 2 5'-Deoxyadenosine + 2 Oxidized [2Fe-2S] ferredoxin (R12424, EC 2.8.1.8). Catalysed by lipoyl synthase: BWR18_07840.

Guanine ribonucleotide degradation, GMP => Urate (module M00959, complete in this genome)
1) GMP <=> Guanosine. GMP + H2O <=> Guanosine + Orthophosphate (R01227, EC 3.1.3.5). Catalysed by 5'/3'-nucleotidase: BWR18_08555; 5'-nucleotidase / UDP-sugar diphosphatase: BWR18_03225.
2) Guanosine <=> Guanine. Guanosine + Orthophosphate <=> Guanine + alpha-D-Ribose 1-phosphate (R02147, EC 2.4.2.1). Catalysed by purine-nucleoside phosphorylase: BWR18_01100; purine-nucleoside/S-methyl-5'-thioadenosine phosphorylase / adenosine deaminase: BWR18_11410.
3) Guanine <=> Xanthine. Guanine + H2O <=> Xanthine + Ammonia (R01676, EC 3.5.4.3). Catalysed by guanine deaminase: BWR18_04025.
4) Xanthine <=> Urate. Reaction R02103 (BWR18_18555, BWR18_18545, BWR18_12740, BWR18_12745, BWR18_18540), as in step 7 of module M00958.

Thiamine salvage pathway, HMP/HET => TMP (module M00899, complete in this genome)
1) 5-(2-Hydroxyethyl)-4-methylthiazole <=> 4-Methyl-5-(2-phosphooxyethyl)thiazole. ATP + 5-(2-Hydroxyethyl)-4-methylthiazole <=> ADP + 4-Methyl-5-(2-phosphooxyethyl)thiazole (R04448, EC 2.7.1.50). Catalysed by hydroxyethylthiazole kinase: BWR18_00180.
2) New starting compound: 4-Amino-5-hydroxymethyl-2-methylpyrimidine <=> 4-Amino-2-methyl-5-(phosphooxymethyl)pyrimidine. ATP + 4-Amino-5-hydroxymethyl-2-methylpyrimidine <=> ADP + 4-Amino-2-methyl-5-(phosphooxymethyl)pyrimidine (R03471, EC 2.7.1.49). Catalysed by hydroxymethylpyrimidine/phosphomethylpyrimidine kinase: BWR18_00170.
3) 4-Amino-2-methyl-5-(phosphooxymethyl)pyrimidine <=> 4-Amino-5-hydroxymethyl-2-methylpyrimidine diphosphate. ATP + 4-Amino-2-methyl-5-(phosphooxymethyl)pyrimidine <=> ADP + 4-Amino-5-hydroxymethyl-2-methylpyrimidine diphosphate (R04509, EC 2.7.4.7). Catalysed by hydroxymethylpyrimidine/phosphomethylpyrimidine kinase: BWR18_00170.
4) 4-Amino-5-hydroxymethyl-2-methylpyrimidine diphosphate + 4-Methyl-5-(2-phosphooxyethyl)thiazole <=> Thiamin monophosphate. 4-Amino-5-hydroxymethyl-2-methylpyrimidine diphosphate + 4-Methyl-5-(2-phosphooxyethyl)thiazole <=> Diphosphate + Thiamin monophosphate (R03223, EC 2.5.1.3). Catalysed by thiamine-phosphate pyrophosphorylase: BWR18_00175, BWR18_07610.

Serine biosynthesis, glycerate-3P => serine (module M00020, complete in this genome)
1) 3-Phospho-D-glycerate <=> 3-Phosphonooxypyruvate. 3-Phospho-D-glycerate + NAD+ <=> 3-Phosphonooxypyruvate + NADH + H+ (R01513, EC 1.1.1.95). Catalysed by D-3-phosphoglycerate dehydrogenase / 2-oxoglutarate reductase: BWR18_13260, BWR18_16240.
2) 3-Phosphonooxypyruvate <=> O-Phospho-L-serine. O-Phospho-L-serine + 2-Oxoglutarate <=> 3-Phosphonooxypyruvate + L-Glutamate (R04173, EC 2.6.1.52). Catalysed by phosphoserine aminotransferase: BWR18_16235.
3) O-Phospho-L-serine <=> L-Serine. O-Phospho-L-serine + H2O <=> L-Serine + Orthophosphate (R00582, EC 3.1.3.3). Catalysed by phosphoserine phosphatase: BWR18_16230.

C10-C20 isoprenoid biosynthesis, bacteria (module M00364, complete in this genome)
1) Dimethylallyl diphosphate + Isopentenyl diphosphate <=> Geranyl diphosphate. Dimethylallyl diphosphate + Isopentenyl diphosphate <=> Diphosphate + Geranyl diphosphate (R01658, EC 2.5.1.1). Catalysed by farnesyl diphosphate synthase: BWR18_16140; geranylgeranyl diphosphate synthase, type II: BWR18_20225.
2) Geranyl diphosphate + Isopentenyl diphosphate <=> trans,trans-Farnesyl diphosphate. Geranyl diphosphate + Isopentenyl diphosphate <=> Diphosphate + trans,trans-Farnesyl diphosphate (R02003, EC 2.5.1.10). Catalysed by farnesyl diphosphate synthase: BWR18_16140; geranylgeranyl diphosphate synthase, type II: BWR18_20225.
3) trans,trans-Farnesyl diphosphate + Isopentenyl diphosphate <=> Geranylgeranyl diphosphate. trans,trans-Farnesyl diphosphate + Isopentenyl diphosphate <=> Diphosphate + Geranylgeranyl diphosphate (R02061, EC 2.5.1.29). Catalysed by geranylgeranyl diphosphate synthase, type II: BWR18_20225.

Proline biosynthesis, glutamate => proline (module M00015, complete in this genome)
1) L-Glutamate <=> L-Glutamyl 5-phosphate. ATP + L-Glutamate <=> ADP + L-Glutamyl 5-phosphate (R00239, EC 2.7.2.11). Catalysed by glutamate 5-kinase: BWR18_07215.
2) L-Glutamyl 5-phosphate <=> L-Glutamate 5-semialdehyde. L-Glutamate 5-semialdehyde + Orthophosphate + NADP+ <=> L-Glutamyl 5-phosphate + NADPH + H+ (R03313, EC 1.2.1.41). Catalysed by glutamate-5-semialdehyde dehydrogenase: BWR18_07210.
3) L-Glutamate 5-semialdehyde <=> (S)-1-Pyrroline-5-carboxylate. L-Glutamate 5-semialdehyde <=> (S)-1-Pyrroline-5-carboxylate + H2O (R03314). Non-enzymatic.
4) (S)-1-Pyrroline-5-carboxylate <=> L-Proline. L-Proline + NADP+ <=> (S)-1-Pyrroline-5-carboxylate + NADPH + H+ (R01251, EC 1.5.1.2). Catalysed by pyrroline-5-carboxylate reductase: BWR18_11380.

UDP-Glc biosynthesis, Glc => UDP-Glc (module M00549, complete in this genome)
1) alpha-D-Glucose <=> alpha-D-Glucose 6-phosphate. ATP + alpha-D-Glucose <=> ADP + alpha-D-Glucose 6-phosphate (R01786, EC 2.7.1.2). Catalysed by glucokinase: BWR18_00540.
2) alpha-D-Glucose 6-phosphate <=> D-Glucose 1-phosphate. D-Glucose 1-phosphate <=> alpha-D-Glucose 6-phosphate (R00959, EC 5.4.2.2). Catalysed by phosphoglucomutase: BWR18_18845; phosphomannomutase / phosphoglucomutase: BWR18_01275.
3) D-Glucose 1-phosphate <=> UDP-glucose. Reaction R00289 (BWR18_16865), as in step 1 of module M00854.

Betaine biosynthesis, choline => betaine (module M00555, complete in this genome)
1) Choline <=> Betaine aldehyde. Choline + Acceptor <=> Betaine aldehyde + Reduced acceptor (R01025, EC 1.1.99.1). Catalysed by choline dehydrogenase: BWR18_04165.
2) Betaine aldehyde <=> Betaine. Betaine aldehyde + NAD+ + H2O <=> Betaine + NADH + 2 H+ (R02565, EC 1.2.1.8). Catalysed by betaine-aldehyde dehydrogenase: BWR18_04160. Alternatively: Betaine aldehyde + NADP+ + H2O <=> Betaine + NADPH + 2 H+ (R02566, EC 1.2.1.8). Catalysed by betaine-aldehyde dehydrogenase: BWR18_04160.

Assimilatory nitrate reduction, nitrate => ammonia (module M00531, complete in this genome)
1) Nitrate <=> Nitrite. Nitrite + Acceptor + H2O <=> Nitrate + Reduced acceptor (R00798, EC 1.7.99.-). Catalysed by assimilatory nitrate reductase catalytic subunit: BWR18_12290.
2) Nitrite <=> Ammonia. Ammonia + 3 NAD+ + 2 H2O <=> Nitrite + 3 NADH + 3 H+ (R00787, EC 1.7.1.4). Catalysed by nitrite reductase [NAD(P)H] small subunit: BWR18_12285; nitrite reductase [NAD(P)H] large subunit: BWR18_12280. Alternatively: Ammonia + 3 NADP+ + 2 H2O <=> Nitrite + 3 NADPH + 3 H+ (R00789, EC 1.7.1.4). Catalysed by nitrite reductase [NAD(P)H] small subunit: BWR18_12285; nitrite reductase [NAD(P)H] large subunit: BWR18_12280.

Arginine biosynthesis, ornithine => arginine (module M00844, complete in this genome)
1) Carbamoyl phosphate + L-Ornithine <=> L-Citrulline. Carbamoyl phosphate + L-Ornithine <=> Orthophosphate + L-Citrulline (R01398, EC 2.1.3.3). Catalysed by ornithine carbamoyltransferase: BWR18_01385.
2) L-Citrulline + L-Aspartate <=> N-(L-Arginino)succinate. ATP + L-Citrulline + L-Aspartate <=> AMP + Diphosphate + N-(L-Arginino)succinate (R01954, EC 6.3.4.5). Catalysed by argininosuccinate synthase: BWR18_16640.
3) N-(L-Arginino)succinate <=> L-Arginine + Fumarate. N-(L-Arginino)succinate <=> Fumarate + L-Arginine (R01086, EC 4.3.2.1). Catalysed by argininosuccinate lyase: BWR18_00870.

GDP-Man biosynthesis, Fru-6P => GDP-Man (module M01000, complete in this genome)
1) D-Fructose 6-phosphate <=> D-Mannose 6-phosphate. D-Mannose 6-phosphate <=> D-Fructose 6-phosphate (R00772, EC 5.3.1.8). Catalysed by mannose-1-phosphate guanylyltransferase / mannose-6-phosphate isomerase: BWR18_20760, BWR18_21170.
2) D-Mannose 6-phosphate <=> D-Mannose 1-phosphate (R01818, EC 5.4.2.8). Catalysed by phosphomannomutase / phosphoglucomutase: BWR18_01275.
3) D-Mannose 1-phosphate <=> GDP-mannose. GTP + D-Mannose 1-phosphate <=> Diphosphate + GDP-mannose (R00885, EC 2.7.7.13). Catalysed by mannose-1-phosphate guanylyltransferase / mannose-6-phosphate isomerase: BWR18_20760, BWR18_21170.

Cysteine biosynthesis, serine => cysteine (module M00021, complete in this genome)
1) L-Serine <=> O-Acetyl-L-serine. L-Serine + Acetyl-CoA <=> O-Acetyl-L-serine + CoA (R00586, EC 2.3.1.30). Catalysed by serine O-acetyltransferase: BWR18_05275.
2) O-Acetyl-L-serine + Hydrogen sulfide <=> L-Cysteine. O-Acetyl-L-serine + Hydrogen sulfide <=> L-Cysteine + Acetate (R00897, EC 2.5.1.47). Catalysed by cysteine synthase: BWR18_06845.

Glutathione biosynthesis, glutamate => glutathione (module M00118, complete in this genome)
1) L-Glutamate <=> gamma-L-Glutamyl-L-cysteine. ATP + L-Glutamate + L-Cysteine <=> ADP + Orthophosphate + gamma-L-Glutamyl-L-cysteine (R00894, EC 6.3.2.2). Catalysed by glutamate---cysteine ligase: BWR18_11980; glutamate---cysteine ligase / carboxylate-amine ligase: BWR18_10750.
2) gamma-L-Glutamyl-L-cysteine <=> Glutathione. ATP + gamma-L-Glutamyl-L-cysteine + Glycine <=> ADP + Orthophosphate + Glutathione (R00497, EC 6.3.2.3). Catalysed by glutathione synthase: BWR18_18870.

Phosphate acetyltransferase-acetate kinase pathway, acetyl-CoA => acetate (module M00579, complete in this genome)
1) Acetyl-CoA <=> Acetyl phosphate. Acetyl-CoA + Orthophosphate <=> CoA + Acetyl phosphate (R00230, EC 2.3.1.8). Catalysed by phosphate acetyltransferase: BWR18_14635, BWR18_19550.
2) Acetyl phosphate <=> Acetate. ATP + Acetate <=> ADP + Acetyl phosphate (R00315, EC 2.7.2.1). Catalysed by acetate kinase: BWR18_14640, BWR18_19555.

CAM (Crassulacean acid metabolism), light (module M00169, complete in this genome)
1) (S)-Malate <=> Pyruvate + CO2. (S)-Malate + NADP+ <=> Pyruvate + CO2 + NADPH + H+ (R00216, EC 1.1.1.40). Catalysed by malate dehydrogenase (oxaloacetate-decarboxylating)(NADP+): BWR18_03075, BWR18_16620.
2) Pyruvate <=> Phosphoenolpyruvate. ATP + Pyruvate + Orthophosphate <=> AMP + Phosphoenolpyruvate + Diphosphate (R00206, EC 2.7.9.1). Catalysed by pyruvate, orthophosphate dikinase: BWR18_04940.

UDP-GlcA/GalA biosynthesis, UDP-Glc => UDP-GlcA => UDP-GalA (module M00999, complete in this genome)
1) UDP-glucose <=> UDP-glucuronate. UDP-glucose + H2O + 2 NAD+ <=> UDP-glucuronate + 2 NADH + 2 H+ (R00286, EC 1.1.1.22). Catalysed by UDPglucose 6-dehydrogenase: BWR18_21185.
2) UDP-glucuronate <=> UDP-D-galacturonate (R01385, EC 5.1.3.6). Catalysed by UDP-glucuronate 4-epimerase: BWR18_21180.

Citrate cycle (TCA cycle, Krebs cycle) (module M00009, partly present)
1) Acetyl-CoA + Oxaloacetate <=> Citrate. Reaction R00351 (BWR18_08335), as in step 1 of module M00010.
2) Citrate <=> Isocitrate. Reaction R01325 (BWR18_02180), as in step 2 of module M00010. Then: Reaction R01900 (BWR18_02180), as in step 2 of module M00010. Alternatively: Reaction R01324 (BWR18_02180), as in step 2 of module M00010.
3) Isocitrate <=> 2-Oxoglutarate. Reaction R01899 (BWR18_06895, BWR18_07470), as in step 3 of module M00010. Then: Reaction R00268 (BWR18_06895, BWR18_07470), as in step 3 of module M00010. Alternatively: Reaction R00267 (BWR18_06895, BWR18_07470), as in step 3 of module M00010.
4) 2-Oxoglutarate + Enzyme N6-(lipoyl)lysine => [Dihydrolipoyllysine-residue succinyltransferase] S-succinyldihydrolipoyllysine. Reaction R00621 then R03316 or R01700. No gene is listed for this step.
5) [Dihydrolipoyllysine-residue succinyltransferase] S-succinyldihydrolipoyllysine => Succinyl-CoA + Enzyme N6-(dihydrolipoyl)lysine. Succinyl-CoA + Enzyme N6-(dihydrolipoyl)lysine <=> CoA + [Dihydrolipoyllysine-residue succinyltransferase] S-succinyldihydrolipoyllysine (R02570, EC 2.3.1.61). Catalysed by 2-oxoglutarate dehydrogenase E2 component (dihydrolipoamide succinyltransferase): BWR18_00955.
6) Enzyme N6-(dihydrolipoyl)lysine <=> Enzyme N6-(lipoyl)lysine. Enzyme N6-(dihydrolipoyl)lysine + NAD+ <=> Enzyme N6-(lipoyl)lysine + NADH + H+ (R07618, EC 1.8.1.4). Catalysed by dihydrolipoyl dehydrogenase: BWR18_00930, BWR18_05370.
7) Succinyl-CoA <=> Succinate. ATP + Succinate + CoA <=> ADP + Orthophosphate + Succinyl-CoA (R00405, EC 6.2.1.5). Catalysed by succinyl-CoA synthetase alpha subunit: BWR18_00970; succinyl-CoA synthetase beta subunit: BWR18_00990.
8) Succinate <=> Fumarate. Quinone + Succinate <=> Hydroquinone + Fumarate (R02164, EC 1.3.5.1). Catalysed by succinate dehydrogenase flavoprotein subunit: BWR18_01065; succinate dehydrogenase iron-sulfur subunit: BWR18_01080; succinate dehydrogenase cytochrome b subunit: BWR18_01055; succinate dehydrogenase membrane anchor subunit: BWR18_01060; succinate dehydrogenase flavoprotein subunit: BWR18_17180; succinate dehydrogenase iron-sulfur subunit: BWR18_17195; succinate dehydrogenase subunit C: BWR18_17190; succinate dehydrogenase subunit D: BWR18_17185.
9) Fumarate <=> (S)-Malate. (S)-Malate <=> Fumarate + H2O (R01082, EC 4.2.1.2). Catalysed by fumarate hydratase, class II: BWR18_06710.
10) (S)-Malate <=> Oxaloacetate. (S)-Malate + NAD+ <=> Oxaloacetate + NADH + H+ (R00342, EC 1.1.1.37). Catalysed by malate dehydrogenase: BWR18_01005.

3-Hydroxypropionate bi-cycle (module M00376, partly present)
1) Acetyl-CoA <=> Malonyl-CoA. Reaction R00742 (BWR18_02485, BWR18_14570, BWR18_17065, BWR18_02490), as in step 1 of module M00082.
2) Malonyl-CoA <=> 3-Oxopropanoate. Reaction R00740. No gene is listed for this step.
3) 3-Oxopropanoate <=> 3-Hydroxypropanoate. Reaction R09289. No gene is listed for this step.
4) 3-Hydroxypropanoate <=> 3-Hydroxypropionyl-CoA. Reaction R09286. No gene is listed for this step.
5) 3-Hydroxypropionyl-CoA <=> Propenoyl-CoA. 3-Hydroxypropionyl-CoA <=> Propenoyl-CoA + H2O (R03045, EC 4.2.1.17). Catalysed by 3-hydroxyacyl-CoA dehydrogenase / enoyl-CoA hydratase / 3-hydroxybutyryl-CoA epimerase: BWR18_03145.
6) Propenoyl-CoA <=> Propanoyl-CoA. Propanoyl-CoA + NADP+ <=> Propenoyl-CoA + NADPH + H+ (R00919, EC 1.3.1.-). Catalysed by acrylyl-CoA reductase (NADPH): BWR18_06795.
7) Propanoyl-CoA <=> (S)-Methylmalonyl-CoA. Reaction R01859 (BWR18_04220, BWR18_04185), as in step 12 of module M00373.
8) (S)-Methylmalonyl-CoA <=> (R)-Methylmalonyl-CoA. Reaction R02765 (BWR18_18665), as in step 13 of module M00373.
9) (R)-Methylmalonyl-CoA <=> Succinyl-CoA. Reaction R00833 (BWR18_04240), as in step 14 of module M00373.
10) Succinyl-CoA <=> Succinate. Reaction R00406. No gene is listed for this step.
11) Succinate <=> Fumarate. Reaction R02164 (BWR18_01065, BWR18_01080, BWR18_01055, BWR18_01060, BWR18_17180, BWR18_17195, BWR18_17190, BWR18_17185), as in step 8 of module M00009.
12) Fumarate <=> (S)-Malate. Reaction R01082 (BWR18_06710), as in step 9 of module M00009.
13) (S)-Malate <=> L-Malyl-CoA. Reaction R00406. No gene is listed for this step.
14) L-Malyl-CoA <=> Acetyl-CoA + Glyoxylate. Reaction R00473 (BWR18_14535), as in step 10 of module M00373.
15) From the product of step 6: Propanoyl-CoA <=> L-erythro-3-Methylmalyl-CoA. Reaction R00934 (BWR18_14535), as in step 9 of module M00373.
16) L-erythro-3-Methylmalyl-CoA <=> 2-Methylfumaryl-CoA. Reaction R05076 (BWR18_01040), as in step 8 of module M00373.
17) 2-Methylfumaryl-CoA <=> 3-Methylfumaryl-CoA. Reaction R09283. No gene is listed for this step.
18) 3-Methylfumaryl-CoA <=> (3S)-Citramalyl-CoA. Reaction R09282. No gene is listed for this step.
19) (3S)-Citramalyl-CoA <=> Acetyl-CoA + Pyruvate (R00237, EC 4.1.3.25). Catalysed by malyl-CoA/(S)-citramalyl-CoA lyase: BWR18_14535.

Reductive pentose phosphate cycle (Calvin cycle) (module M00165, partly present)
1) CO2 + D-Ribulose 1,5-bisphosphate <=> 3-Phospho-D-glycerate. Reaction R00024. No gene is listed for this step.
2) 3-Phospho-D-glycerate <=> 3-Phospho-D-glyceroyl phosphate. Reaction R01512 (BWR18_05305), as in step 4 of module M00003.
3) 3-Phospho-D-glyceroyl phosphate <=> D-Glyceraldehyde 3-phosphate. Reaction R01061 (BWR18_05445, BWR18_05450, BWR18_19310), as in step 5 of module M00003.
4) D-Glyceraldehyde 3-phosphate <=> Glycerone phosphate. Reaction R01015 (BWR18_05615), as in step 6 of module M00003.
5) D-Glyceraldehyde 3-phosphate + Glycerone phosphate <=> D-Fructose 1,6-bisphosphate. Reaction R01068 (BWR18_06695, BWR18_02905), as in step 7 of module M00003.
6) D-Fructose 1,6-bisphosphate <=> D-Fructose 6-phosphate. Reaction R00762 (BWR18_09635), as in step 8 of module M00003.
7) D-Fructose 6-phosphate + D-Glyceraldehyde 3-phosphate <=> D-Erythrose 4-phosphate + D-Xylulose 5-phosphate. Reaction R01067 (BWR18_05465), as in step 8 of module M00004.
8) D-Erythrose 4-phosphate + Glycerone phosphate <=> Sedoheptulose 1,7-bisphosphate. Sedoheptulose 1,7-bisphosphate <=> Glycerone phosphate + D-Erythrose 4-phosphate (R01829, EC 4.1.2.13). Catalysed by fructose-bisphosphate aldolase, class I: BWR18_06695; fructose-bisphosphate aldolase, class II: BWR18_02905.
9) From the product of step 7: D-Erythrose 4-phosphate + D-Fructose 6-phosphate <=> Sedoheptulose 7-phosphate + D-Glyceraldehyde 3-phosphate. Reaction R08575 (BWR18_10825), as in step 7 of module M00004.
10) From the product of step 8: Sedoheptulose 1,7-bisphosphate <=> Sedoheptulose 7-phosphate. Sedoheptulose 1,7-bisphosphate + H2O <=> Sedoheptulose 7-phosphate + Orthophosphate (R01845, EC 3.1.3.11, 3.1.3.37). Catalysed by fructose-1,6-bisphosphatase II / sedoheptulose-1,7-bisphosphatase: BWR18_09635.
11) Sedoheptulose 7-phosphate + D-Glyceraldehyde 3-phosphate <=> D-Ribose 5-phosphate + D-Xylulose 5-phosphate. Reaction R01641 (BWR18_05465), as in step 6 of module M00004.
12) D-Ribose 5-phosphate <=> D-Ribulose 5-phosphate. Reaction R01056 (BWR18_04770, BWR18_14935), as in step 5 of module M00004.
13) From the product of step 11: D-Xylulose 5-phosphate <=> D-Ribulose 5-phosphate. Reaction R01529 (BWR18_00495), as in step 4 of module M00004.
14) D-Ribulose 5-phosphate <=> D-Ribulose 1,5-bisphosphate. Reaction R01523. No gene is listed for this step.

Cobalamin biosynthesis, anaerobic, uroporphyrinogen III => sirohydrochlorin => cobyrinate a,c-diamide (module M00924, partly present)
1) Uroporphyrinogen III <=> Precorrin 2. Reaction R03194 (BWR18_05575, BWR18_12295, BWR18_10995), as in step 1 of module M00925.
2) Precorrin 2 <=> Sirohydrochlorin. Precorrin 2 + NAD+ <=> Sirohydrochlorin + NADH + H+ (R03947, EC 1.3.1.76). Catalysed by uroporphyrin-III C-methyltransferase / precorrin-2 dehydrogenase / sirohydrochlorin ferrochelatase: BWR18_05575, BWR18_12295.
3) Sirohydrochlorin <=> Cobalt-sirohydrochlorin. Reaction R05807. No gene is listed for this step.
4) Cobalt-sirohydrochlorin <=> Cobalt-factor III. Cobalt-sirohydrochlorin + S-Adenosyl-L-methionine <=> Cobalt-factor III + S-Adenosyl-L-homocysteine (R05808, EC 2.1.1.151). Catalysed by precorrin-2/cobalt-factor-2 C20-methyltransferase: BWR18_10960.
5) Cobalt-factor III <=> Cobalt-precorrin 4. S-Adenosyl-L-methionine + Cobalt-factor III + Reduced acceptor <=> S-Adenosyl-L-homocysteine + Cobalt-precorrin 4 + Acceptor (R11580, EC 2.1.1.272). Catalysed by precorrin-3B C17-methyltransferase / cobalt-factor III methyltransferase: BWR18_10965.
6) Cobalt-precorrin 4 <=> Cobalt-precorrin 5A. Cobalt-precorrin 4 + S-Adenosyl-L-methionine <=> Cobalt-precorrin 5A + S-Adenosyl-L-homocysteine (R05810, EC 2.1.1.271). Catalysed by precorrin-4/cobalt-precorrin-4 C11-methyltransferase: BWR18_10985.
7) Cobalt-precorrin 5A <=> Cobalt-precorrin 5B. Cobalt-precorrin 5A + H2O <=> Cobalt-precorrin 5B + Acetaldehyde (R07772, EC 3.7.1.12). Catalysed by cobalt-precorrin 5A hydrolase: BWR18_10980.
8) Cobalt-precorrin 5B <=> Cobalt-precorrin 6. Reaction R07773. No gene is listed for this step.
9) Cobalt-precorrin 6 <=> Cobalt-dihydro-precorrin 6. Cobalt-precorrin 6 + NADH + H+ <=> Cobalt-dihydro-precorrin 6 + NAD+ (R05812, EC 1.3.1.106). Catalysed by precorrin-6A/cobalt-precorrin-6A reductase: BWR18_08175, BWR18_10970.
10) Cobalt-dihydro-precorrin 6 <=> Cobalt-precorrin 7. Cobalt-dihydro-precorrin 6 + S-Adenosyl-L-methionine <=> Cobalt-precorrin 7 + S-Adenosyl-L-homocysteine + CO2 (R07774, EC 2.1.1.196). Catalysed by precorrin-6B C5,15-methyltransferase / cobalt-precorrin-6B C5,C15-methyltransferase: BWR18_10975.
11) Cobalt-precorrin 7 <=> Cobalt-precorrin 8. Cobalt-precorrin 7 + S-Adenosyl-L-methionine <=> Cobalt-precorrin 8 + S-Adenosyl-L-homocysteine (R07775, EC 2.1.1.289). Catalysed by precorrin-6B C5,15-methyltransferase / cobalt-precorrin-6B C5,C15-methyltransferase: BWR18_10975.
12) Cobalt-precorrin 8 <=> Cobyrinate (R05814, EC 5.4.99.60). Catalysed by precorrin-8X/cobalt-precorrin-8 methylmutase: cobH.
13) Cobyrinate <=> Cob(II)yrinate a,c diamide. Cobyrinate + 2 L-Glutamine + 2 ATP + 2 H2O <=> Cob(II)yrinate a,c diamide + 2 L-Glutamate + 2 ADP + 2 Orthophosphate (R05815, EC 6.3.5.11). Catalysed by cobyrinic acid a,c-diamide synthase: BWR18_10990.

Tetrahydrofolate biosynthesis, GTP => THF (module M00126, partly present)
1) GTP <=> Formamidopyrimidine nucleoside triphosphate. GTP + H2O <=> Formamidopyrimidine nucleoside triphosphate (R00428, EC 3.5.4.16). Catalysed by GTP cyclohydrolase IB: BWR18_04890.
2) Formamidopyrimidine nucleoside triphosphate <=> 2,5-Diaminopyrimidine nucleoside triphosphate. Formamidopyrimidine nucleoside triphosphate + H2O <=> 2,5-Diaminopyrimidine nucleoside triphosphate + Formate (R05046, EC 3.5.4.16). Catalysed by GTP cyclohydrolase IB: BWR18_04890.
3) 2,5-Diaminopyrimidine nucleoside triphosphate <=> 2,5-Diamino-6-(5'-triphosphoryl-3',4'-trihydroxy-2'-oxopentyl)-amino-4-oxopyrimidine (R05048, EC 3.5.4.16). Catalysed by GTP cyclohydrolase IB: BWR18_04890.
4) 2,5-Diamino-6-(5'-triphosphoryl-3',4'-trihydroxy-2'-oxopentyl)-amino-4-oxopyrimidine <=> 7,8-Dihydroneopterin 3'-triphosphate. 7,8-Dihydroneopterin 3'-triphosphate + H2O <=> 2,5-Diamino-6-(5'-triphosphoryl-3',4'-trihydroxy-2'-oxopentyl)-amino-4-oxopyrimidine (R04639, EC 3.5.4.16). Catalysed by GTP cyclohydrolase IB: BWR18_04890.
5) 7,8-Dihydroneopterin 3'-triphosphate <=> Dihydroneopterin phosphate. Reaction R04638. No gene is listed for this step.
6) Dihydroneopterin phosphate <=> 7,8-Dihydroneopterin. Reaction R04621. No gene is listed for this step.
7) 7,8-Dihydroneopterin <=> 6-(Hydroxymethyl)-7,8-dihydropterin. 7,8-Dihydroneopterin <=> Glycolaldehyde + 6-(Hydroxymethyl)-7,8-dihydropterin (R03504, EC 4.1.2.25). Catalysed by 7,8-dihydroneopterin aldolase/epimerase/oxygenase: BWR18_04950.
8) 6-(Hydroxymethyl)-7,8-dihydropterin <=> 6-Hydroxymethyl-7,8-dihydropterin diphosphate. ATP + 6-(Hydroxymethyl)-7,8-dihydropterin <=> AMP + 6-Hydroxymethyl-7,8-dihydropterin diphosphate (R03503, EC 2.7.6.3). Catalysed by 2-amino-4-hydroxy-6-hydroxymethyldihydropteridine diphosphokinase: BWR18_13665.
9) From the product of step 7: 6-(Hydroxymethyl)-7,8-dihydropterin <=> Dihydropteroate. 6-(Hydroxymethyl)-7,8-dihydropterin + 4-Aminobenzoate <=> Dihydropteroate + H2O (R03066, EC 2.5.1.15). Catalysed by dihydropteroate synthase: BWR18_04955.
10) From the product of step 8: 6-Hydroxymethyl-7,8-dihydropterin diphosphate <=> Dihydropteroate. 6-Hydroxymethyl-7,8-dihydropterin diphosphate + 4-Aminobenzoate <=> Diphosphate + Dihydropteroate (R03067, EC 2.5.1.15). Catalysed by dihydropteroate synthase: BWR18_04955.
11) Dihydropteroate <=> Dihydrofolate. ATP + Dihydropteroate + L-Glutamate <=> ADP + Orthophosphate + Dihydrofolate (R02237, EC 6.3.2.12, 6.3.2.17). Catalysed by dihydrofolate synthase / folylpolyglutamate synthase: BWR18_17070.
12) Dihydrofolate <=> Tetrahydrofolate. Reaction R00936 or R00939. No gene is listed for this step.

Histidine biosynthesis, PRPP => histidine (module M00026, partly present)
1) 5-Phospho-alpha-D-ribose 1-diphosphate <=> 1-(5-Phospho-D-ribosyl)-ATP. 1-(5-Phospho-D-ribosyl)-ATP + Diphosphate <=> ATP + 5-Phospho-alpha-D-ribose 1-diphosphate (R01071, EC 2.4.2.17). Catalysed by ATP phosphoribosyltransferase: BWR18_12700; ATP phosphoribosyltransferase regulatory subunit: BWR18_12705.
2) 1-(5-Phospho-D-ribosyl)-ATP <=> Phosphoribosyl-AMP. 1-(5-Phospho-D-ribosyl)-ATP + H2O <=> Phosphoribosyl-AMP + Diphosphate (R04035, EC 3.6.1.31). Catalysed by phosphoribosyl-ATP pyrophosphohydrolase: BWR18_09365.
3) Phosphoribosyl-AMP <=> 5-(5-Phospho-D-ribosylaminoformimino)-1-(5-phosphoribosyl)-imidazole-4-carboxamide. Phosphoribosyl-AMP + H2O <=> 5-(5-Phospho-D-ribosylaminoformimino)-1-(5-phosphoribosyl)-imidazole-4-carboxamide (R04037, EC 3.5.4.19). Catalysed by phosphoribosyl-AMP cyclohydrolase: BWR18_07975.
4) 5-(5-Phospho-D-ribosylaminoformimino)-1-(5-phosphoribosyl)-imidazole-4-carboxamide <=> N-(5'-Phospho-D-1'-ribulosylformimino)-5-amino-1-(5''-phospho-D-ribosyl)-4-imidazolecarboxamide (R04640, EC 5.3.1.16). Catalysed by phosphoribosylformimino-5-aminoimidazole carboxamide ribotide isomerase: BWR18_09385.
5) N-(5'-Phospho-D-1'-ribulosylformimino)-5-amino-1-(5''-phospho-D-ribosyl)-4-imidazolecarboxamide <=> D-erythro-1-(Imidazol-4-yl)glycerol 3-phosphate. N-(5'-Phospho-D-1'-ribulosylformimino)-5-amino-1-(5''-phospho-D-ribosyl)-4-imidazolecarboxamide + L-Glutamine <=> D-erythro-1-(Imidazol-4-yl)glycerol 3-phosphate + 1-(5'-Phosphoribosyl)-5-amino-4-imidazolecarboxamide + L-Glutamate (R04558, EC 4.3.2.10). Catalysed by imidazole glycerol-phosphate synthase subunit HisF: BWR18_09370; imidazole glycerol-phosphate synthase subunit HisH: BWR18_09360.
6) D-erythro-1-(Imidazol-4-yl)glycerol 3-phosphate <=> 3-(Imidazol-4-yl)-2-oxopropyl phosphate. D-erythro-1-(Imidazol-4-yl)glycerol 3-phosphate <=> 3-(Imidazol-4-yl)-2-oxopropyl phosphate + H2O (R03457, EC 4.2.1.19). Catalysed by imidazoleglycerol-phosphate dehydratase: BWR18_09355.
7) 3-(Imidazol-4-yl)-2-oxopropyl phosphate <=> L-Histidinol phosphate. L-Histidinol phosphate + 2-Oxoglutarate <=> 3-(Imidazol-4-yl)-2-oxopropyl phosphate + L-Glutamate (R03243, EC 2.6.1.9). Catalysed by histidinol-phosphate aminotransferase: BWR18_09875, BWR18_11695.
8) L-Histidinol phosphate <=> L-Histidinol. Reaction R03013. No gene is listed for this step.
9) L-Histidinol <=> L-Histidinal. L-Histidinol + NAD+ <=> L-Histidinal + NADH + H+ (R03012, EC 1.1.1.23). Catalysed by histidinol dehydrogenase: BWR18_00345.
10) L-Histidinal <=> L-Histidine. L-Histidinal + H2O + NAD+ <=> L-Histidine + NADH + H+ (R01163, EC 1.1.1.23). Catalysed by histidinol dehydrogenase: BWR18_00345.

KDO2-lipid A biosynthesis, Raetz pathway, LpxL-LpxM type (module M00060, partly present)
1) UDP-N-acetyl-alpha-D-glucosamine <=> UDP-3-O-(3-hydroxytetradecanoyl)-N-acetylglucosamine. (3R)-3-Hydroxytetradecanoyl-[acyl-carrier protein] + UDP-N-acetyl-alpha-D-glucosamine <=> Acyl-carrier protein + UDP-3-O-(3-hydroxytetradecanoyl)-N-acetylglucosamine (R04567, EC 2.3.1.129). Catalysed by UDP-N-acetylglucosamine acyltransferase: BWR18_06180.
2) UDP-3-O-(3-hydroxytetradecanoyl)-N-acetylglucosamine <=> UDP-3-O-(3-hydroxytetradecanoyl)-D-glucosamine. UDP-3-O-(3-hydroxytetradecanoyl)-N-acetylglucosamine + H2O <=> UDP-3-O-(3-hydroxytetradecanoyl)-D-glucosamine + Acetate (R04587, EC 3.5.1.108). Catalysed by UDP-3-O-[3-hydroxymyristoyl] N-acetylglucosamine deacetylase: BWR18_09160.
3) UDP-3-O-(3-hydroxytetradecanoyl)-D-glucosamine <=> UDP-2,3-bis(3-hydroxytetradecanoyl)glucosamine. UDP-3-O-(3-hydroxytetradecanoyl)-D-glucosamine + (3R)-3-Hydroxytetradecanoyl-[acyl-carrier protein] <=> UDP-2,3-bis(3-hydroxytetradecanoyl)glucosamine + Acyl-carrier protein (R04550, EC 2.3.1.191). Catalysed by UDP-3-O-[3-hydroxymyristoyl] glucosamine N-acyltransferase: BWR18_07365.
4) UDP-2,3-bis(3-hydroxytetradecanoyl)glucosamine <=> Lipid X. UDP-2,3-bis(3-hydroxytetradecanoyl)glucosamine + H2O <=> UMP + Lipid X (R04549, EC 3.6.1.54). Catalysed by UDP-2,3-diacylglucosamine hydrolase: BWR18_06185.
5) UDP-2,3-bis(3-hydroxytetradecanoyl)glucosamine + Lipid X <=> Lipid A disaccharide. UDP-2,3-bis(3-hydroxytetradecanoyl)glucosamine + Lipid X <=> UDP + Lipid A disaccharide (R04606, EC 2.4.1.182). Catalysed by lipid-A-disaccharide synthase: BWR18_06190.
6) Lipid A disaccharide <=> 2,3,2'3'-Tetrakis(3-hydroxytetradecanoyl)-D-glucosaminyl-1,6-beta-D-glucosamine 1,4'-bisphosphate. ATP + Lipid A disaccharide <=> ADP + 2,3,2'3'-Tetrakis(3-hydroxytetradecanoyl)-D-glucosaminyl-1,6-beta-D-glucosamine 1,4'-bisphosphate (R04657, EC 2.7.1.130). Catalysed by tetraacyldisaccharide 4'-kinase: BWR18_15825.
7) 2,3,2'3'-Tetrakis(3-hydroxytetradecanoyl)-D-glucosaminyl-1,6-beta-D-glucosamine 1,4'-bisphosphate <=> 3-Deoxy-D-manno-octulosonyl-lipid IV(A). 2,3,2'3'-Tetrakis(3-hydroxytetradecanoyl)-D-glucosaminyl-1,6-beta-D-glucosamine 1,4'-bisphosphate + CMP-3-deoxy-D-manno-octulosonate <=> 3-Deoxy-D-manno-octulosonyl-lipid IV(A) + CMP (R04658, EC 2.4.99.12). Catalysed by 3-deoxy-D-manno-octulosonic-acid transferase: BWR18_08895, BWR18_15820.
8) 3-Deoxy-D-manno-octulosonyl-lipid IV(A) <=> KDO2-lipid IVA. 3-Deoxy-D-manno-octulosonyl-lipid IV(A) + CMP-3-deoxy-D-manno-octulosonate <=> KDO2-lipid IVA + CMP (R05074, EC 2.4.99.13). Catalysed by 3-deoxy-D-manno-octulosonic-acid transferase: BWR18_08895, BWR18_15820.
9) KDO2-lipid IVA <=> Lauroyl-KDO2-lipid IV(A). Dodecanoyl-[acyl-carrier protein] + KDO2-lipid IVA <=> Lauroyl-KDO2-lipid IV(A) + Acyl-carrier protein (R05146, EC 2.3.1.241). Catalysed by Kdo2-lipid IVA lauroyltransferase/acyltransferase: BWR18_02190.
10) Lauroyl-KDO2-lipid IV(A) <=> KDO2-lipid A. Reaction R05075. No gene is listed for this step.

Heme biosynthesis, plants and bacteria, glutamate => heme (module M00121, partly present)
1) L-Glutamate <=> L-Glutamyl-tRNA(Glu). tRNA(Glu) + L-Glutamate + ATP <=> L-Glutamyl-tRNA(Glu) + Diphosphate + AMP (R05578, EC 6.1.1.17). Catalysed by glutamyl-tRNA synthetase: BWR18_08330, BWR18_19030.
2) L-Glutamyl-tRNA(Glu) <=> (S)-4-Amino-5-oxopentanoate. Reaction R04109. No gene is listed for this step.
